One subsystem of REL (aakashsur/AG3C), a genome-scale metabolic model of Escherichia coli str. K-12 substr. MG1655: 15 reactions and 9 genes.

- 2 Undecaprenyl-diphospho-N-acetylmuramoyl-(N-acetylglucosamine)-L-ala-D-glu-meso-2,6-diaminopimeloyl-D-ala-D-ala [cytosol] => 2 H+ [cytosol] + 2 Undecaprenyl diphosphate [cytosol] + two linked disacharide pentapeptide murein units (uncrosslinked, middle of chain) [periplasm]. murein polymerizing transglycosylase, encoded by (mrcB) or (pbpC) or (mrcA).
- two linked disacharide pentapeptide murein units (uncrosslinked, middle of chain) => D-Alanine + two disacharide linked murein units, pentapeptide crosslinked tetrapeptide (A2pm->D-ala) (middle of chain) in the periplasm. murein crosslinking transpeptidase 1A:(A2pm->D-ala) (periplasm), encoded by (mrcA) or (ftsI) or (mrcB) or (mrdA).
- two disacharide linked murein units, pentapeptide crosslinked tetrapeptide (A2pm->D-ala) (middle of chain) + H2O => D-Alanine + two disacharide linked murein units, tetrapeptide corsslinked tetrapeptide (A2pm->D-ala) (middle of chain) in the periplasm. murein D,D-carboxypeptidase (murein5px4p) (periplasm) (EC 3.4.16.4), encoded by (dacD) or (dacA) or (dacC) or (dacB).
- two disacharide linked murein units, pentapeptide crosslinked tetrapeptide (A2pm->D-ala) (middle of chain) + H2O => two disacharide linked murein units, tripeptide crosslinked tetrapeptide (A2pm->D-ala) (middle of chain) + D-Alanyl-D-alanine in the periplasm. murein L,D-carboxypeptidase (murein5px4p) (periplasm) (EC 3.4.17.13), no gene assigned.
- two linked disacharide pentapeptide murein units (uncrosslinked, middle of chain) => two disacharide linked murein units, pentapeptide corsslinked tripeptide (A2pm->A2pm) (middle of chain) + D-Alanyl-D-alanine in the periplasm. murein crosslinking transpeptidase 1B:(A2pm->A2pm) (periplasm), encoded by (mrcB) or (mrcA).
- H2O + two disacharide linked murein units, pentapeptide corsslinked tripeptide (A2pm->A2pm) (middle of chain) => two disacharide linked murein units, tripeptide crosslinked tripeptide (A2pm->A2pm) (middle of chain) + D-Alanyl-D-alanine in the periplasm. murein L,D-carboxypeptidase (murein5px3p) (periplasm) (EC 3.4.17.13), no gene assigned.
- H2O + two linked disacharide pentapeptide murein units (uncrosslinked, middle of chain) => D-Alanine + two linked disacharide pentapeptide and tetrapeptide murein units (uncrosslinked, middle of chain) in the periplasm. murein D,D-carboxypeptidase (murein5p5p) (periplasm) (EC 3.4.16.4), encoded by (dacD) or (dacA) or (dacC) or (dacB).
- two linked disacharide pentapeptide and tetrapeptide murein units (uncrosslinked, middle of chain) + H2O => two linked disacharide tetrapeptide murein units (uncrosslinked, middle of chain) + D-Alanine in the periplasm. murein D,D-carboxypeptidase (murein5p4p) (periplasm) (EC 3.4.16.4), encoded by (dacD) or (dacA) or (dacC) or (dacB).
- two linked disacharide tetrapeptide murein units (uncrosslinked, middle of chain) + H2O => D-Alanine + two linked disacharide tetrapeptide and tripeptide murein units (uncrosslinked, middle of chain) in the periplasm. murein L,D-carboxypeptidase (murein4p4p) (periplasm) (EC 3.4.17.13), no gene assigned.
- two linked disacharide tetrapeptide and tripeptide murein units (uncrosslinked, middle of chain) + H2O => two linked disacharide tripeptide murein units (uncrosslinked, middle of chain) + D-Alanine in the periplasm. murein L,D-carboxypeptidase (murein4p3p) (periplasm) (EC 3.4.17.13), no gene assigned.
- H2O + two linked disacharide pentapeptide murein units (uncrosslinked, middle of chain) => two linked disacharide pentapeptide and tripeptide murein units (uncrosslinked, middle of chain) + D-Alanyl-D-alanine in the periplasm. murein L,D-carboxypeptidase (murein5p5p) (periplasm) (EC 3.4.17.13), no gene assigned.
- H2O + two linked disacharide pentapeptide and tripeptide murein units (uncrosslinked, middle of chain) => two linked disacharide tetrapeptide and tripeptide murein units (uncrosslinked, middle of chain) + D-Alanine in the periplasm. murein D,D-carboxypeptidase (murein5p3p) (periplasm) (EC 3.4.16.4), encoded by (dacD) or (dacA) or (dacC) or (dacB).
- Undecaprenyl-diphospho-N-acetylmuramoyl-(N-acetylglucosamine)-L-ala-D-glu-meso-2,6-diaminopimeloyl-D-ala-D-ala [cytosol] + two linked disacharide pentapeptide murein units (uncrosslinked, middle of chain) [periplasm] => Undecaprenyl diphosphate [cytosol] + three linked disacharide pentapeptide murein units (uncrosslinked, middle of chain) [periplasm] + H+ [cytosol]. murein polymerizing transglycosylase 2 (three linked units), encoded by (mrcB) or (mrcA) or (pbpC).
- three linked disacharide pentapeptide murein units (uncrosslinked, middle of chain) => 2 D-Alanine + three disacharide linked murein units (pentapeptide crosslinked tetrapeptide (A2pm->D-ala) tetrapeptide corsslinked tetrapeptide (A2pm->D-ala)) (middle of chain) in the periplasm. murein crosslinking transpeptidase 1A:(A2pm->D-ala) (periplasm), encoded by (mrcB) or (ftsI) or (mrcA) or (mrdA).
- three disacharide linked murein units (pentapeptide crosslinked tetrapeptide (A2pm->D-ala) tetrapeptide corsslinked tetrapeptide (A2pm->D-ala)) (middle of chain) + H2O => D-Alanine + three disacharide linked murein units (tetrapeptide crosslinked tetrapeptide (A2pm->D-ala) & tetrapeptide corsslinked tetrapeptide (A2pm->D-ala)) (middle of chain) in the periplasm. murein D,D-carboxypeptidase (murein5px4px4p) (periplasm) (EC 3.4.16.4), encoded by (dacD) or (dacA) or (dacC) or (dacB).

Subsystem: Murein Biosynthesis